# Metabolic pathways - Vreelandella olivaria (part 8 of 9)
KEGG pathway hol01100
Organism: Vreelandella olivaria (Prokaryotes > Bacteria > other Gammaproteobacteria > Vreelandella)
The steps and any description are KEGG's general ones. This genome's genes are matched to them by orthology.

Further reactions:
  1,2-Diacyl-sn-glycerol <=> Phosphatidate. ATP + 1,2-Diacyl-sn-glycerol <=> ADP + Phosphatidate (R02240, EC 2.7.1.107). Catalysed by diacylglycerol kinase (ATP): HORIV_51370, HORIV_56050.
  1,2-Diacyl-sn-glycerol <=> 1,2-Diacyl-3-alpha-D-glucosyl-sn-glycerol. UDP-glucose + 1,2-Diacyl-sn-glycerol <=> UDP + 1,2-Diacyl-3-alpha-D-glucosyl-sn-glycerol (R10850, EC 2.4.1.337). Catalysed by 1,2-diacylglycerol 3-alpha-glucosyltransferase: HORIV_09690.
  N-Acetyl-D-glucosamine 6-phosphate <=> D-Glucosamine 6-phosphate. N-Acetyl-D-glucosamine 6-phosphate + H2O <=> D-Glucosamine 6-phosphate + Acetate (R02059, EC 3.5.1.25). Catalysed by N-acetylglucosamine-6-phosphate deacetylase: HORIV_18900.
  3-(Methylthio)propanoate <=> 1,2-Dihydroxy-5-(methylthio)pent-1-en-3-one. 1,2-Dihydroxy-5-(methylthio)pent-1-en-3-one + Oxygen <=> 3-(Methylthio)propanoate + Formate + CO (R07363, EC 1.13.11.53). Catalysed by 1,2-dihydroxy-3-keto-5-methylthiopentene dioxygenase: HORIV_60210.
  1-Aminocyclopropane-1-carboxylate <=> 2-Oxobutanoate. 1-Aminocyclopropane-1-carboxylate + H2O <=> 2-Oxobutanoate + Ammonia (R00997, EC 3.5.99.7). Catalysed by 1-aminocyclopropane-1-carboxylate deaminase: acdS (HORIV_64580).
  Ethanolamine <=> Acetaldehyde. Ethanolamine <=> Acetaldehyde + Ammonia (R00749, EC 4.3.1.7). Catalysed by ethanolamine ammonia-lyase large subunit: HORIV_08910; ethanolamine ammonia-lyase small subunit: eutC (HORIV_08920).
  CDP-diacylglycerol <=> Phosphatidylglycerophosphate. CDP-diacylglycerol + sn-Glycerol 3-phosphate <=> CMP + Phosphatidylglycerophosphate (R01801, EC 2.7.8.5). Catalysed by CDP-diacylglycerol---glycerol-3-phosphate 3-phosphatidyltransferase: HORIV_43930, HORIV_43940.
  Phosphatidylglycerophosphate <=> Phosphatidylglycerol. Phosphatidylglycerophosphate + H2O <=> Phosphatidylglycerol + Orthophosphate (R02029, EC 3.1.3.27). Catalysed by phosphatidylglycerophosphatase A: pgpA (HORIV_21710), HORIV_50170.
  Cardiolipin <=> Phosphatidylglycerol. 2 Phosphatidylglycerol <=> Cardiolipin + Glycerol (R07390, EC 2.7.8.-). Catalysed by cardiolipin synthase A/B: HORIV_54960.
  D-Glucose 6-phosphate <=> D-Fructose 6-phosphate (R00771, EC 5.3.1.9). Catalysed by glucose-6-phosphate isomerase: HORIV_24420, HORIV_41930.
  Glutathione <=> Cys-Gly. Glutathione + H2O <=> Cys-Gly + L-Glutamate (R00494, EC 3.4.19.13). Catalysed by gamma-glutamyltranspeptidase / glutathione hydrolase: HORIV_15640, HORIV_15650, HORIV_32590.
  Cys-Gly <=> Glycine + L-Cysteine. Cys-Gly + H2O <=> L-Cysteine + Glycine (R00899, EC 3.4.11.1, 3.4.13.-). Catalysed by leucyl aminopeptidase: pepA (HORIV_07950); dipeptidase D: pepD (HORIV_56430).
  Glutathione <=> (5-L-Glutamyl)-L-amino acid. Glutathione + L-Amino acid <=> Cys-Gly + (5-L-Glutamyl)-L-amino acid (R01262, EC 2.3.2.2). Catalysed by gamma-glutamyltranspeptidase / glutathione hydrolase: HORIV_15640, HORIV_15650, HORIV_32590.
  Glutathione <=> R-S-Glutathione. RX + Glutathione <=> Halide + R-S-Glutathione (R03522, EC 2.5.1.18). Catalysed by glutathione S-transferase: HORIV_04160, HORIV_17950, HORIV_28430, HORIV_47010, HORIV_49260, HORIV_49270, HORIV_68570.
  R-S-Glutathione <=> R-S-Cysteinylglycine. R-S-Glutathione + H2O <=> R-S-Cysteinylglycine + L-Glutamate (R03916, EC 2.3.2.2). Catalysed by gamma-glutamyltranspeptidase / glutathione hydrolase: HORIV_15640, HORIV_15650, HORIV_32590.
  R-S-Cysteinylglycine <=> S-Substituted L-cysteine. R-S-Cysteinylglycine + H2O <=> S-Substituted L-cysteine + Glycine (R04951, EC 3.4.11.1, 3.4.13.-). Catalysed by leucyl aminopeptidase: pepA; dipeptidase D: pepD.
  Glutathione disulfide <=> Glutathione. 2 Glutathione + NADP+ <=> Glutathione disulfide + NADPH + H+ (R00115, EC 1.8.1.7). Catalysed by glutathione reductase (NADPH): HORIV_36470.
  Glutathione <=> 5-Oxoproline + Cys-Gly. Glutathione <=> Cys-Gly + 5-Oxoproline (R11861, EC 4.3.2.7). Catalysed by glutathione-specific gamma-glutamylcyclotransferase: HORIV_63420.
  Glutathione disulfide <=> Glutathione. Hydrogen peroxide + 2 Glutathione <=> Glutathione disulfide + 2 H2O (R00274, EC 1.11.1.9). Catalysed by glutathione peroxidase: HORIV_49630.
  Peptide <=> L-Proline. Peptide + H2O <=> L-Proline + Peptide (R00135, EC 3.4.11.5). Catalysed by proline iminopeptidase: HORIV_12520.
  4-Hydroxy-2-oxoglutarate <=> Glyoxylate. 4-Hydroxy-2-oxoglutarate <=> Pyruvate + Glyoxylate (R00470, EC 4.1.3.42). Catalysed by 2-dehydro-3-deoxyphosphogluconate aldolase / (4S)-4-hydroxy-2-oxoglutarate aldolase: eda.
  L-Asparagine <=> L-Aspartate. L-Asparagine + H2O <=> L-Aspartate + Ammonia (R00485, EC 3.5.1.1). Catalysed by L-asparaginase: HORIV_32790, HORIV_52570, HORIV_52580.
  ITP <=> IMP. ITP + H2O <=> IMP + Diphosphate (R00720, EC 3.6.1.66). Catalysed by XTP/dITP diphosphohydrolase: rdgB; nucleoside triphosphate diphosphatase: mazG.
  ITP <=> IDP. ATP + IDP <=> ADP + ITP (R00722, EC 2.7.4.6). Catalysed by nucleoside-diphosphate kinase: ndk.
  Ethanol <=> Acetaldehyde. Ethanol + NADP+ <=> Acetaldehyde + NADPH + H+ (R00746, EC 1.1.1.2). Catalysed by alcohol dehydrogenase (NADP+): HORIV_48170.
  Ethanol <=> Acetaldehyde. Ethanol + NAD+ <=> Acetaldehyde + NADH + H+ (R00754, EC 1.1.1.1). Catalysed by S-(hydroxymethyl)glutathione dehydrogenase / alcohol dehydrogenase: HORIV_51260, HORIV_51270; alcohol dehydrogenase, propanol-preferring: adhA.
  Sucrose 6'-phosphate <=> UDP-glucose. UDP-glucose + D-Fructose 6-phosphate <=> UDP + Sucrose 6'-phosphate (R00766, EC 2.4.1.14). Catalysed by sucrose-phosphate synthase: HORIV_03730.
  Mannitol <=> D-Fructose. Mannitol + NAD+ <=> D-Fructose + NADH + H+ (R00868, EC 1.1.1.67). Catalysed by mannitol 2-dehydrogenase: HORIV_18370.
  ADP-ribose <=> D-Ribose 5-phosphate. ADP-ribose + H2O <=> AMP + D-Ribose 5-phosphate (R01054, EC 3.6.1.13, 3.6.1.-). Catalysed by ADP-ribose diphosphatase: HORIV_24250, HORIV_24260; ADP compounds hydrolase: HORIV_21890.
  O-Acetyl-L-homoserine <=> L-Homocysteine. O-Acetyl-L-homoserine + Hydrogen sulfide <=> L-Homocysteine + Acetate (R01287, EC 2.5.1.49). Catalysed by O-acetylhomoserine (thiol)-lyase: HORIV_65620.
  2-Oxosuccinamate <=> Oxaloacetate. 2-Oxosuccinamate + H2O <=> Oxaloacetate + Ammonia (R00348, EC 3.5.1.3). Catalysed by omega-amidase: HORIV_34370.
  5-Methylcytosine <=> Thymine. 5-Methylcytosine + H2O <=> Thymine + Ammonia (R01411, EC 3.5.4.1). Catalysed by cytosine/creatinine deaminase: codA.
  1,4-beta-D-Xylan <=> D-Xylose. D-Xylose + 1,4-beta-D-Xylan <=> 1,4-beta-D-Xylan + H2O (R01433, EC 3.2.1.37). Catalysed by xylan 1,4-beta-xylosidase: HORIV_58920.
  D-Xylose <=> D-Xylonolactone. D-Xylose + NAD+ <=> D-Xylonolactone + NADH + H+ (R01429, EC 1.1.1.175). Catalysed by D-xylose 1-dehydrogenase: HORIV_58980.
  D-Xylonate <=> 2-Dehydro-3-deoxy-D-xylonate. D-Xylonate <=> 2-Dehydro-3-deoxy-D-xylonate + H2O (R02429, EC 4.2.1.82). Catalysed by xylonate dehydratase: HORIV_59590.
  Cob(I)alamin <=> Cobamide coenzyme. ATP + Cob(I)alamin <=> Triphosphate + Cobamide coenzyme (R01492, EC 2.5.1.17). Catalysed by cob(I)alamin adenosyltransferase: btuR, HORIV_40660.
  2-Amino-2-deoxy-D-gluconate <=> 2-Dehydro-3-deoxy-D-gluconate. 2-Amino-2-deoxy-D-gluconate <=> 2-Dehydro-3-deoxy-D-gluconate + Ammonia (R01544, EC 4.3.1.9). Catalysed by glucosaminate ammonia-lyase: trxB2 (HORIV_57640).
  Deoxycytidine <=> dCMP. dCMP + H2O <=> Deoxycytidine + Orthophosphate (R01664, EC 3.1.3.5). Catalysed by 5'/3'-nucleotidase: HORIV_51860.
  Pyridoxal <=> Pyridoxine. Pyridoxine + NADP+ <=> Pyridoxal + NADPH + H+ (R01708, EC 1.1.1.65). Catalysed by pyridoxine 4-dehydrogenase: HORIV_12930.
  Pyridoxal <=> Pyridoxamine. Pyridoxamine + H2O + Oxygen <=> Pyridoxal + Ammonia + Hydrogen peroxide (R01710, EC 1.4.3.5). Catalysed by pyridoxamine 5'-phosphate oxidase: HORIV_35990.
  Pyridoxal <=> Pyridoxine. Pyridoxine + Oxygen <=> Pyridoxal + Hydrogen peroxide (R01711, EC 1.4.3.5). Catalysed by pyridoxamine 5'-phosphate oxidase: HORIV_35990.
  (R)-S-Lactoylglutathione <=> (R)-Lactate. (R)-S-Lactoylglutathione + H2O <=> Glutathione + (R)-Lactate (R01736, EC 3.1.2.6). Catalysed by hydroxyacylglutathione hydrolase: HORIV_34510.
  O-Acetyl-L-homoserine <=> L-Homoserine. Acetyl-CoA + L-Homoserine <=> CoA + O-Acetyl-L-homoserine (R01776, EC 2.3.1.31). Catalysed by homoserine O-acetyltransferase/O-succinyltransferase: HORIV_05070, HORIV_10290.
  Quinate <=> 3-Dehydroquinate. Quinate + NAD+ <=> 3-Dehydroquinate + NADH + H+ (R01872, EC 1.1.1.24). Catalysed by quinate/shikimate dehydrogenase (NAD+): HORIV_71380.
  O-Acetyl-L-homoserine <=> L-Homocysteine. O-Acetyl-L-homoserine + Thiosulfate + Thioredoxin + H+ <=> L-Homocysteine + Sulfite + Thioredoxin disulfide + Acetate (R02026). Catalysed by cystathionine gamma-synthase: HORIV_43320; O-acetylhomoserine (thiol)-lyase: HORIV_65620.
  Imidazole-4-acetaldehyde <=> Imidazole-4-acetate. Imidazole-4-acetaldehyde + NAD+ + H2O <=> Imidazole-4-acetate + NADH + H+ (R04065, EC 1.2.1.3). Catalysed by aldehyde dehydrogenase (NAD+): HORIV_70330, HORIV_72090.
  Arachidonate <=> Phosphatidylcholine. Phosphatidylcholine + H2O <=> 1-Acyl-sn-glycero-3-phosphocholine + Arachidonate (R01317, EC 3.1.1.4). Catalysed by phospholipase A1/A2: HORIV_44690.
  Nicotinamide-beta-riboside <=> Nicotinamide. Nicotinamide-beta-riboside + Orthophosphate <=> Nicotinamide + alpha-D-Ribose 1-phosphate (R02294, EC 2.4.2.1). Catalysed by purine-nucleoside phosphorylase: HORIV_16420.
  Nicotinamide-beta-riboside <=> Nicotinamide D-ribonucleotide. Nicotinamide D-ribonucleotide + H2O <=> Nicotinamide-beta-riboside + Orthophosphate (R02323, EC 3.1.3.5). Catalysed by 5'/3'-nucleotidase: HORIV_51860.
  Nicotinamide D-ribonucleotide <=> NAD+. NAD+ + H2O <=> AMP + Nicotinamide D-ribonucleotide (R00103, EC 3.6.1.9). Catalysed by nucleoside triphosphate diphosphatase: mazG.
  Nicotinamide D-ribonucleotide <=> NAD+. ATP + Nicotinamide D-ribonucleotide <=> Diphosphate + NAD+ (R00137, EC 2.7.7.1, 2.7.7.18). Catalysed by nicotinate-nucleotide adenylyltransferase: nadD; bifunctional NMN adenylyltransferase/nudix hydrolase: HORIV_36900.
  Nicotinamide D-ribonucleotide <=> Nicotinate D-ribonucleotide. Nicotinamide D-ribonucleotide + H2O <=> Nicotinate D-ribonucleotide + Ammonia (R02322, EC 3.5.1.42). Catalysed by nicotinamide-nucleotide amidase: HORIV_10970, HORIV_50270.
  2-Dehydro-3-deoxy-L-rhamnonate <=> 2,4-Diketo-3-deoxy-L-fuconate. 2-Dehydro-3-deoxy-L-rhamnonate + NAD+ <=> 2,4-Diketo-3-deoxy-L-fuconate + NADH + H+ (R11339, EC 1.1.1.401). Catalysed by 2-dehydro-3-deoxy-L-rhamnonate dehydrogenase (NAD+): fabG_2 (HORIV_71480).
  Deoxycytidine <=> Deoxyuridine. Deoxycytidine + H2O <=> Deoxyuridine + Ammonia (R02485, EC 3.5.4.5). Catalysed by cytidine deaminase: cdd.
  Deoxyuridine <=> dUMP. dUMP + H2O <=> Deoxyuridine + Orthophosphate (R02102, EC 3.1.3.5). Catalysed by 5'/3'-nucleotidase: HORIV_51860.
  Deoxyuridine <=> Uracil. Deoxyuridine + Orthophosphate <=> Uracil + 2-Deoxy-D-ribose 1-phosphate (R02484, EC 2.4.2.4, 2.4.2.1). Catalysed by thymidine phosphorylase: deoA; purine-nucleoside phosphorylase: HORIV_16420.
  (R)-Lactaldehyde <=> Methylglyoxal. (R)-Lactaldehyde + NAD+ <=> Methylglyoxal + NADH + H+ (R02527, EC 1.1.1.79). Catalysed by glyoxylate/hydroxypyruvate reductase: HORIV_52470, HORIV_64140.
  (R)-S-Lactoylglutathione <=> Methylglyoxal. (R)-S-Lactoylglutathione <=> Glutathione + Methylglyoxal (R02530, EC 4.4.1.5). Catalysed by lactoylglutathione lyase: gloA_1 (HORIV_02890), gloA_2 (HORIV_07640), HORIV_40260.
  2-Keto-D-gluconic acid <=> 6-Phospho-2-dehydro-D-gluconate. ATP + 2-Keto-D-gluconic acid <=> ADP + 6-Phospho-2-dehydro-D-gluconate (R02658, EC 2.7.1.13). Catalysed by dehydrogluconokinase: HORIV_24130.
  6-Phospho-2-dehydro-D-gluconate <=> 6-Phospho-D-gluconate. 6-Phospho-D-gluconate + NAD+ <=> 6-Phospho-2-dehydro-D-gluconate + NADH + H+ (R02032, EC 1.1.1.43). Catalysed by phosphogluconate 2-dehydrogenase: HORIV_24120.
  6-Phospho-2-dehydro-D-gluconate <=> 6-Phospho-D-gluconate. 6-Phospho-D-gluconate + NADP+ <=> 6-Phospho-2-dehydro-D-gluconate + NADPH + H+ (R02034, EC 1.1.1.43). Catalysed by phosphogluconate 2-dehydrogenase: HORIV_24120.
  beta-D-Fructose 6-phosphate <=> alpha-D-Glucose 6-phosphate. alpha-D-Glucose 6-phosphate <=> beta-D-Fructose 6-phosphate (R02740, EC 5.3.1.9). Catalysed by glucose-6-phosphate isomerase: HORIV_24420, HORIV_41930.
  2-Deoxy-D-ribose 1-phosphate <=> 2-Deoxy-D-ribose 5-phosphate (R02749, EC 5.4.2.7). Catalysed by phosphopentomutase: deoB.
  2-Deoxy-D-ribose 5-phosphate <=> D-Glyceraldehyde 3-phosphate. 2-Deoxy-D-ribose 5-phosphate <=> D-Glyceraldehyde 3-phosphate + Acetaldehyde (R01066, EC 4.1.2.4). Catalysed by deoxyribose-phosphate aldolase: HORIV_16450.
  3-Oxoacyl-[acyl-carrier protein] <=> (3R)-3-Hydroxyacyl-[acyl-carrier protein]. (3R)-3-Hydroxyacyl-[acyl-carrier protein] + NADP+ <=> 3-Oxoacyl-[acyl-carrier protein] + NADPH + H+ (R02767, EC 1.1.1.100). Catalysed by 3-oxoacyl-[acyl-carrier protein] reductase: fabG_1, speA, HORIV_42960, HORIV_59750, HORIV_70580, HORIV_71600.
  (3R)-3-Hydroxyacyl-[acyl-carrier protein] <=> trans-2,3-Dehydroacyl-[acyl-carrier protein]. (3R)-3-Hydroxyacyl-[acyl-carrier protein] <=> trans-2,3-Dehydroacyl-[acyl-carrier protein] + H2O (R10208, EC 4.2.1.59). Catalysed by 3-hydroxyacyl-[acyl-carrier protein] dehydratase / trans-2-decenoyl-[acyl-carrier protein] isomerase: HORIV_01850; 3-hydroxyacyl-[acyl-carrier-protein] dehydratase: fabZ.
  UDP-N-acetylmuramoyl-L-alanine <=> UDP-N-acetylmuramoyl-L-alanyl-D-glutamate. ATP + UDP-N-acetylmuramoyl-L-alanine + D-Glutamate <=> ADP + Orthophosphate + UDP-N-acetylmuramoyl-L-alanyl-D-glutamate (R02783, EC 6.3.2.9). Catalysed by UDP-N-acetylmuramoylalanine--D-glutamate ligase: HORIV_26620.
  UDP-N-acetylmuramoyl-L-alanyl-gamma-D-glutamyl-L-lysine <=> UDPMurNAc(oyl-L-Ala-D-gamma-Glu-L-Lys-D-Ala-D-Ala). ATP + UDP-N-acetylmuramoyl-L-alanyl-gamma-D-glutamyl-L-lysine + D-Alanyl-D-alanine <=> ADP + Orthophosphate + UDPMurNAc(oyl-L-Ala-D-gamma-Glu-L-Lys-D-Ala-D-Ala) (R04573, EC 6.3.2.10). Catalysed by UDP-N-acetylmuramoyl-tripeptide--D-alanyl-D-alanine ligase: HORIV_26580.
  UDPMurNAc(oyl-L-Ala-D-gamma-Glu-L-Lys-D-Ala-D-Ala) <=> MurAc(oyl-L-Ala-D-gamma-Glu-L-Lys-D-Ala-D-Ala)-diphospho-undecaprenol. UDPMurNAc(oyl-L-Ala-D-gamma-Glu-L-Lys-D-Ala-D-Ala) + di-trans,poly-cis-Undecaprenyl phosphate <=> UMP + MurAc(oyl-L-Ala-D-gamma-Glu-L-Lys-D-Ala-D-Ala)-diphospho-undecaprenol (R05629, EC 2.7.8.13). Catalysed by phospho-N-acetylmuramoyl-pentapeptide-transferase: mraY.
  MurAc(oyl-L-Ala-D-gamma-Glu-L-Lys-D-Ala-D-Ala)-diphospho-undecaprenol <=> Undecaprenyl-diphospho-N-acetylmuramoyl-(N-acetylglucosamine)-L-alanyl-gamma-D-glutamyl-L-lysyl-D-alanyl-D-alanine. MurAc(oyl-L-Ala-D-gamma-Glu-L-Lys-D-Ala-D-Ala)-diphospho-undecaprenol + UDP-N-acetyl-alpha-D-glucosamine <=> Undecaprenyl-diphospho-N-acetylmuramoyl-(N-acetylglucosamine)-L-alanyl-gamma-D-glutamyl-L-lysyl-D-alanyl-D-alanine + UDP (R05662, EC 2.4.1.227). Catalysed by UDP-N-acetylglucosamine--N-acetylmuramyl-(pentapeptide) pyrophosphoryl-undecaprenol N-acetylglucosamine transferase: HORIV_26640.
  XTP <=> Xanthosine 5'-phosphate. XTP + H2O <=> Xanthosine 5'-phosphate + Diphosphate (R02720, EC 3.6.1.66). Catalysed by XTP/dITP diphosphohydrolase: rdgB.
  Pantetheine <=> Pantetheine 4'-phosphate. ATP + Pantetheine <=> ADP + Pantetheine 4'-phosphate (R02971, EC 2.7.1.33). Catalysed by type III pantothenate kinase: HORIV_02280.
  UDP-N-acetylmuramoyl-L-alanine <=> UDP-N-acetylmuramate. ATP + UDP-N-acetylmuramate + L-Alanine <=> ADP + Orthophosphate + UDP-N-acetylmuramoyl-L-alanine (R03193, EC 6.3.2.8). Catalysed by UDP-N-acetylmuramate--alanine ligase: murC (HORIV_26660).
  O-Acetyl-L-homoserine <=> L-Cystathionine. O-Acetyl-L-homoserine + L-Cysteine <=> L-Cystathionine + Acetate (R03217, EC 2.5.1.48). Catalysed by cystathionine gamma-synthase: HORIV_43320.
  4-Trimethylammoniobutanal <=> 4-Trimethylammoniobutanoate. 4-Trimethylammoniobutanal + NAD+ + H2O <=> 4-Trimethylammoniobutanoate + NADH + H+ (R03283, EC 1.2.1.3). Catalysed by aldehyde dehydrogenase (NAD+): HORIV_70330, HORIV_72090.
  2-Carboxy-2,5-dihydro-5-oxofuran-2-acetate <=> 3-Carboxy-cis,cis-muconate (R03307, EC 5.5.1.2). Catalysed by 3-carboxy-cis,cis-muconate cycloisomerase: HORIV_71270.
  3-Carboxy-cis,cis-muconate <=> 3,4-Dihydroxybenzoate. 3,4-Dihydroxybenzoate + Oxygen <=> 3-Carboxy-cis,cis-muconate (R01631, EC 1.13.11.3). Catalysed by protocatechuate 3,4-dioxygenase, alpha subunit: pcaG (HORIV_71160); protocatechuate 3,4-dioxygenase, beta subunit: pcaH (HORIV_71170).
  2-Carboxy-2,5-dihydro-5-oxofuran-2-acetate <=> 2-Oxo-2,3-dihydrofuran-5-acetate. 2-Carboxy-2,5-dihydro-5-oxofuran-2-acetate <=> 2-Oxo-2,3-dihydrofuran-5-acetate + CO2 (R03470, EC 4.1.1.44). Catalysed by 4-carboxymuconolactone decarboxylase: HORIV_11540; 3-oxoadipate enol-lactonase / 4-carboxymuconolactone decarboxylase: HORIV_71180.
  3'-AMP <=> Adenosine. 3'-AMP + H2O <=> Adenosine + Orthophosphate (R01562, EC 3.1.3.6). Catalysed by 5'/3'-nucleotidase: HORIV_51860.
  3'-UMP <=> Uridine. 3'-UMP + H2O <=> Uridine + Orthophosphate (R01877, EC 3.1.3.6). Catalysed by 5'/3'-nucleotidase: HORIV_51860.
  Cyanate <=> Carbamate. Cyanate + H+ + HCO3- <=> CO2 + Carbamate (R03546, EC 4.2.1.104). Catalysed by cyanate lyase: cynS (HORIV_18420).
  Carbamate <=> Carbamoyl phosphate. ATP + Carbamate <=> ADP + Carbamoyl phosphate (R01395, EC 6.3.5.5). Catalysed by carbamoyl-phosphate synthase large subunit: carB; carbamoyl-phosphate synthase small subunit: carA.
  L-Selenocysteine <=> L-Alanine + Hydrogen selenide. L-Selenocysteine + Reduced acceptor <=> Hydrogen selenide + L-Alanine + Acceptor (R03599, EC 4.4.1.16). Catalysed by cysteine desulfurase / selenocysteine lyase: HORIV_42490.
  Hydrogen selenide <=> Selenophosphoric acid. ATP + Hydrogen selenide + H2O <=> AMP + Selenophosphoric acid + Orthophosphate (R03595, EC 2.7.9.3). Catalysed by selenide, water dikinase: HORIV_57280.
  Linoleate <=> Phosphatidylcholine. Phosphatidylcholine + H2O <=> 1-Acyl-sn-glycero-3-phosphocholine + Linoleate (R07064, EC 3.1.1.4). Catalysed by phospholipase A1/A2: HORIV_44690.
  Glutaminyl-tRNA <=> L-Glutamine. ATP + L-Glutamine + tRNA(Gln) <=> AMP + Diphosphate + Glutaminyl-tRNA (R03652, EC 6.1.1.18). Catalysed by glutaminyl-tRNA synthetase: glnS (HORIV_33680).
  2-Dehydro-3-deoxy-L-fuconate <=> L-Fuconate. L-Fuconate <=> 2-Dehydro-3-deoxy-L-fuconate + H2O (R03688, EC 4.2.1.68). Catalysed by L-fuconate dehydratase: HORIV_59780.
  Aminoacetone <=> Methylglyoxal. Aminoacetone + H2O + Oxygen <=> Methylglyoxal + Ammonia + Hydrogen peroxide (R02529, EC 1.4.3.21). Catalysed by primary-amine oxidase: tynA.
  Phylloquinone <=> Phylloquinol. Phylloquinone + NADH + H+ <=> Phylloquinol + NAD+ (R03816, EC 1.6.5.2). Catalysed by NAD(P)H dehydrogenase (quinone): HORIV_31290, HORIV_49360; NAD(P)H dehydrogenase (quinone): HORIV_36050, HORIV_46360.
  Glutaminyl-tRNA <=> L-Glutamyl-tRNA(Gln). Glutaminyl-tRNA + L-Glutamate + Orthophosphate + ADP <=> L-Glutamyl-tRNA(Gln) + L-Glutamine + ATP + H2O (R03905, EC 6.3.5.7). Catalysed by aspartyl-tRNA(Asn)/glutamyl-tRNA(Gln) amidotransferase subunit A: HORIV_29280, HORIV_29290; aspartyl-tRNA(Asn)/glutamyl-tRNA(Gln) amidotransferase subunit B: gatB (HORIV_25780); aspartyl-tRNA(Asn)/glutamyl-tRNA(Gln) amidotransferase subunit C: gatC (HORIV_25840).
  3'-CMP <=> Cytidine. 3'-CMP + H2O <=> Cytidine + Orthophosphate (R02370, EC 3.1.3.6). Catalysed by 5'/3'-nucleotidase: HORIV_51860.
  2-Hydroxyglutarate <=> 2-Hydroxyglutaryl-CoA. Acetyl-CoA + 2-Hydroxyglutarate <=> Acetate + 2-Hydroxyglutaryl-CoA (R04000, EC 2.8.3.12). Catalysed by glutaconate CoA-transferase, subunit A: HORIV_71240; glutaconate CoA-transferase, subunit B: HORIV_71230.
  3-Hydroxyisovaleryl-CoA <=> 3-Methylcrotonyl-CoA. 3-Hydroxyisovaleryl-CoA <=> 3-Methylcrotonyl-CoA + H2O (R04137, EC 4.2.1.17). Catalysed by 3-hydroxyacyl-CoA dehydrogenase / enoyl-CoA hydratase / 3-hydroxybutyryl-CoA epimerase / enoyl-CoA isomerase: HORIV_42720.
  (2S,3S)-3-Hydroxy-2-methylbutanoyl-CoA <=> 2-Methylacetoacetyl-CoA. (2S,3S)-3-Hydroxy-2-methylbutanoyl-CoA + NAD+ <=> 2-Methylacetoacetyl-CoA + NADH + H+ (R04203, EC 1.1.1.35). Catalysed by 3-hydroxyacyl-CoA dehydrogenase / enoyl-CoA hydratase / 3-hydroxybutyryl-CoA epimerase / enoyl-CoA isomerase: HORIV_42720.
  (2S,3S)-3-Hydroxy-2-methylbutanoyl-CoA <=> 2-Methylbut-2-enoyl-CoA. (2S,3S)-3-Hydroxy-2-methylbutanoyl-CoA <=> 2-Methylbut-2-enoyl-CoA + H2O (R04204, EC 4.2.1.17). Catalysed by 3-hydroxyacyl-CoA dehydrogenase / enoyl-CoA hydratase / 3-hydroxybutyryl-CoA epimerase / enoyl-CoA isomerase: HORIV_42720.
  2-Methylbut-2-enoyl-CoA <=> (S)-2-Methylbutanoyl-CoA. (S)-2-Methylbutanoyl-CoA + Acceptor <=> 2-Methylbut-2-enoyl-CoA + Reduced acceptor (R03172, EC 1.3.8.7). Catalysed by acyl-CoA dehydrogenase: HORIV_22240.
  trans-3-Hydroxy-L-proline <=> 1-Pyrroline-2-carboxylate. trans-3-Hydroxy-L-proline <=> 1-Pyrroline-2-carboxylate + H2O (R04374, EC 4.2.1.77). Catalysed by trans-L-3-hydroxyproline dehydratase: HORIV_48420, HORIV_50770.
  3-(3-Hydroxyphenyl)propanoic acid <=> 3-(2,3-Dihydroxyphenyl)propanoate. 3-(3-Hydroxyphenyl)propanoic acid + Oxygen + NADH + H+ <=> 3-(2,3-Dihydroxyphenyl)propanoate + H2O + NAD+ (R06786, EC 1.14.13.127). Catalysed by 3-(3-hydroxy-phenyl)propionate hydroxylase: HORIV_67040.
  5-Hydroxyindoleacetaldehyde <=> 5-Hydroxyindoleacetate. 5-Hydroxyindoleacetaldehyde + NAD+ + H2O <=> 5-Hydroxyindoleacetate + H+ + NADH (R04903, EC 1.2.1.3). Catalysed by aldehyde dehydrogenase (NAD+): HORIV_70330, HORIV_72090.
  L-Selenocysteine <=> L-Selenocystathionine. O-Phosphorylhomoserine + L-Selenocysteine <=> L-Selenocystathionine + Orthophosphate (R04944, EC 2.5.1.48). Catalysed by cystathionine gamma-synthase: HORIV_43320.
  L-Selenocystathionine <=> Selenohomocysteine. L-Selenocystathionine + H2O <=> Selenohomocysteine + Ammonia + Pyruvate (R04941, EC 4.4.1.13). Catalysed by cysteine-S-conjugate beta-lyase: HORIV_05840.
  Selenohomocysteine <=> L-Selenomethionine. Selenohomocysteine + 5-Methyltetrahydropteroyltri-L-glutamate <=> L-Selenomethionine + Tetrahydropteroyltri-L-glutamate (R09365, EC 2.1.1.13, 2.1.1.14). Catalysed by 5-methyltetrahydrofolate--homocysteine methyltransferase: HORIV_36200, HORIV_36210; 5-methyltetrahydropteroyltriglutamate--homocysteine methyltransferase: metE.
  L-Selenomethionine <=> Selenomethionyl-tRNA(Met). ATP + L-Selenomethionine + tRNA(Met) <=> AMP + Diphosphate + Selenomethionyl-tRNA(Met) (R04773, EC 6.1.1.10). Catalysed by methionyl-tRNA synthetase: HORIV_30640.
  L-Selenocysteine <=> L-Selenocystathionine. O-Succinyl-L-homoserine + L-Selenocysteine <=> L-Selenocystathionine + Succinate (R04946, EC 2.5.1.48). Catalysed by cystathionine gamma-synthase: HORIV_43320.
  D-Urobilinogen <=> Bilirubin beta-diglucuronide. Bilirubin beta-diglucuronide + 2 H2O + 3 Reduced acceptor <=> D-Urobilinogen + 2 D-Glucuronate + 3 Acceptor (R04979, EC 3.2.1.31). Catalysed by beta-glucuronidase: HORIV_14870.
  Guanosine 3'-phosphate <=> Guanosine. Guanosine 3'-phosphate + H2O <=> Guanosine + Orthophosphate (R02148, EC 3.1.3.6). Catalysed by 5'/3'-nucleotidase: HORIV_51860.
  Ethanol <=> Acetaldehyde. Ethanol + 2 Ferricytochrome c <=> 2 Ferrocytochrome c + Acetaldehyde + 2 H+ (R05198, EC 1.1.2.8). Catalysed by alcohol dehydrogenase (cytochrome c): exaA (HORIV_65430).
  trans-3-Chloroacrylic acid <=> trans-3-Chloroallyl aldehyde. trans-3-Chloroallyl aldehyde + H2O <=> trans-3-Chloroacrylic acid + 2 H+ (R05237, EC 1.2.1.3). Catalysed by aldehyde dehydrogenase (NAD+): HORIV_70330, HORIV_72090.
  trans-3-Chloroallyl aldehyde <=> trans-3-Chloro-2-propene-1-ol. trans-3-Chloro-2-propene-1-ol + NAD+ <=> trans-3-Chloroallyl aldehyde + NADH + H+ (R05233, EC 1.1.1.1). Catalysed by S-(hydroxymethyl)glutathione dehydrogenase / alcohol dehydrogenase: HORIV_51260, HORIV_51270; alcohol dehydrogenase, propanol-preferring: adhA.
  cis-3-Chloroacrylic acid <=> cis-3-Chloroallyl aldehyde. cis-3-Chloroallyl aldehyde + H2O <=> cis-3-Chloroacrylic acid + 2 H+ (R05238, EC 1.2.1.3). Catalysed by aldehyde dehydrogenase (NAD+): HORIV_70330, HORIV_72090.
  cis-3-Chloroallyl aldehyde <=> cis-3-Chloro-2-propene-1-ol. cis-3-Chloro-2-propene-1-ol + NAD+ <=> cis-3-Chloroallyl aldehyde + NADH + H+ (R05234, EC 1.1.1.1). Catalysed by S-(hydroxymethyl)glutathione dehydrogenase / alcohol dehydrogenase: HORIV_51260, HORIV_51270; alcohol dehydrogenase, propanol-preferring: adhA.
  Chloroacetic acid <=> Chloroacetaldehyde. Chloroacetaldehyde + NAD+ + H2O <=> Chloroacetic acid + NADH + H+ (R05286, EC 1.2.1.3). Catalysed by aldehyde dehydrogenase (NAD+): HORIV_70330, HORIV_72090.
  Chloroacetaldehyde <=> 2-Chloroethanol. 2-Chloroethanol + 2 Ferricytochrome c <=> Chloroacetaldehyde + 2 Ferrocytochrome c + 2 H+ (R05285, EC 1.1.2.8). Catalysed by alcohol dehydrogenase (cytochrome c): exaA.
  Chloroacetic acid <=> Glycolate. Chloroacetic acid + H2O <=> Glycolate + Hydrochloric acid (R05287, EC 3.8.1.2, 3.8.1.3). Catalysed by 2-haloacid dehalogenase: HORIV_47100, HORIV_52370, dehII (HORIV_64020); haloacetate dehalogenase: HORIV_52750.
  Adipyl-CoA <=> 5-Carboxy-2-pentenoyl-CoA. Adipyl-CoA + FAD <=> 5-Carboxy-2-pentenoyl-CoA + FADH2 (R06943, EC 1.3.99.-). Catalysed by acyl-CoA dehydrogenase: HORIV_34010.
  2-Chloromaleylacetate <=> 2-Maleylacetate. 2-Chloromaleylacetate + NADH <=> 2-Maleylacetate + NAD+ + Cl- (R05355, EC 1.3.1.32). Catalysed by maleylacetate reductase: HORIV_70460.
  D-Galactarate <=> 5-Dehydro-4-deoxy-D-glucarate. D-Galactarate <=> 5-Dehydro-4-deoxy-D-glucarate + H2O (R05608, EC 4.2.1.42). Catalysed by galactarate dehydratase: garD (HORIV_15200).
  Cobalt-precorrin 3 <=> Cobalt-precorrin 4. Cobalt-precorrin 3 + S-Adenosyl-L-methionine <=> Cobalt-precorrin 4 + S-Adenosyl-L-homocysteine (R05809, EC 2.1.1.131). Catalysed by precorrin-3B C17-methyltransferase / cobalt-factor III methyltransferase: cobJ.
  L-Allothreonine <=> Glycine. L-Allothreonine <=> Glycine + Acetaldehyde (R06171, EC 4.1.2.48). Catalysed by threonine aldolase: ltaE_1, ltaE_2.
  1-(1-Alkenyl)-sn-glycero-3-phosphoethanolamine <=> O-1-Alk-1-enyl-2-acyl-sn-glycero-3-phosphoethanolamine. O-1-Alk-1-enyl-2-acyl-sn-glycero-3-phosphoethanolamine + H2O <=> 1-(1-Alkenyl)-sn-glycero-3-phosphoethanolamine + Carboxylate (R07379, EC 3.1.1.4). Catalysed by phospholipase A1/A2: HORIV_44690.
  4-Fluorocatechol <=> 3-Fluoro-cis,cis-muconate. 4-Fluorocatechol + Oxygen <=> 3-Fluoro-cis,cis-muconate (R08115, EC 1.13.11.1). Catalysed by catechol 1,2-dioxygenase: HORIV_65690, HORIV_70100.
  3-Fluoro-cis,cis-muconate <=> 4-Fluoromuconolactone (R08116, EC 5.5.1.1). Catalysed by muconate cycloisomerase: HORIV_70120.
  FADH2 <=> FAD. FADH2 + NAD+ <=> FAD + NADH + H+ (R09748, EC 1.5.1.36). Catalysed by 4-hydroxyphenylacetate 3-hydroxylase, reductase component: HORIV_70500.
  Reduced riboflavin <=> Riboflavin. Reduced riboflavin + NAD+ <=> Riboflavin + NADH + H+ (R09750, EC 1.5.1.36). Catalysed by 4-hydroxyphenylacetate 3-hydroxylase, reductase component: HORIV_70500.
  1D-chiro-Inositol <=> 1-Keto-D-chiro-inositol. 1D-chiro-Inositol + NAD+ <=> 1-Keto-D-chiro-inositol + NADH + H+ (R09951, EC 1.1.1.369). Catalysed by myo-inositol 2-dehydrogenase / D-chiro-inositol 1-dehydrogenase: HORIV_64760, HORIV_69050.
  2-Dehydro-3-deoxy-L-fuconate <=> 2,4-Diketo-3-deoxy-L-fuconate. 2-Dehydro-3-deoxy-L-fuconate + NAD+ <=> 2,4-Diketo-3-deoxy-L-fuconate + NADH + H+ (R10690, EC 1.1.1.434). Catalysed by 2-dehydro-3-deoxy-L-fuconate 4-dehydrogenase: HORIV_59630.
  (S)-2-Aminobutanoate <=> 2-Oxobutanoate. (S)-2-Aminobutanoate + 2-Oxoglutarate <=> 2-Oxobutanoate + L-Glutamate (R10991, EC 2.6.1.42). Catalysed by branched-chain amino acid aminotransferase: HORIV_07930, HORIV_07940, HORIV_09840.
  (S)-2-Aminobutanoate <=> gamma-L-Glutamyl-L-2-aminobutyrate. ATP + L-Glutamate + (S)-2-Aminobutanoate <=> ADP + Orthophosphate + gamma-L-Glutamyl-L-2-aminobutyrate (R10993, EC 6.3.2.2). Catalysed by glutamate---cysteine ligase: HORIV_22040.
  gamma-L-Glutamyl-L-2-aminobutyrate <=> Ophthalmate. ATP + gamma-L-Glutamyl-L-2-aminobutyrate + Glycine <=> ADP + Orthophosphate + Ophthalmate (R10994, EC 6.3.2.3). Catalysed by glutathione synthase: HORIV_00670.
  Oxamate <=> Oxalate. Oxamate + H2O <=> Oxalate + Ammonia (R11617, EC 3.5.1.126). Catalysed by oxamate amidohydrolase: HORIV_20090.
  H. pylori KDO2-lipid IVA <=> Stearoyl-KDO2-lipid IVA. Octadecanoyl-[acyl-carrier protein] + H. pylori KDO2-lipid IVA <=> Stearoyl-KDO2-lipid IVA + Acyl-carrier protein (R12193, EC 2.3.1.-). Catalysed by Kdo2-lipid IVA lauroyltransferase/acyltransferase: HORIV_51750, HORIV_51760.
  Acyl-[acyl-carrier protein] <=> Acyl phosphate. Acyl-[acyl-carrier protein] + Orthophosphate <=> Acyl phosphate + Acyl-carrier protein (R12240, EC 2.3.1.274). Catalysed by phosphate acyltransferase: HORIV_27200.
  Acyl-[acyl-carrier protein] + Malonyl-[acyl-carrier protein] <=> 3-Oxoacyl-[acyl-carrier protein] + CO2 + Acyl-carrier protein (R02768, EC 2.3.1.179, 2.3.1.41). Catalysed by 3-oxoacyl-[acyl-carrier-protein] synthase I: HORIV_01830; 3-oxoacyl-[acyl-carrier-protein] synthase II: HORIV_27250.

Other genes on the map:
  HORIV_54550: hypothetical protein [K00404; EC 7.1.1.9]
  HORIV_54570: hypothetical protein [K00405]
  ccoP1 (HORIV_54590): Cbb3-type cytochrome c oxidase subunit [K00406]
  HORIV_54580: hypothetical protein [K00407]
  HORIV_26360: hypothetical protein [K00411; EC 7.1.1.8]
  HORIV_26370: hypothetical protein [K00412]
  HORIV_26390: cytochrome c1 [K00413]
  HORIV_56730: hypothetical protein [K00424; EC 7.1.1.7]
  atpB (HORIV_73370): ATP synthase subunit a [K02108]
  atpF (HORIV_73350): ATP synthase subunit b [K02109]
  atpE (HORIV_73360): ATP synthase subunit c [K02110]
  atpA (HORIV_73320): ATP synthase subunit alpha [K02111; EC 7.1.2.2, 7.2.2.1]
  HORIV_73300: hypothetical protein [K02112; EC 7.1.2.2, 7.2.2.1]
  HORIV_73330: hypothetical protein [K02113]
  HORIV_73270: hypothetical protein [K02114]
  HORIV_73280: hypothetical protein [K02114]
  atpG (HORIV_73310): ATP synthase gamma chain [K02115]
  HORIV_33250: hypothetical protein [K02258]
  coxA (HORIV_33240): cytochrome c oxidase subunit 1 [K02274; EC 7.1.1.9]
  HORIV_33220: hypothetical protein [K02275; EC 7.1.1.9]
  HORIV_42100: cytochrome c oxidase subunit II [K02275; EC 7.1.1.9]
  HORIV_33270: hypothetical protein [K02276; EC 7.1.1.9]
  HORIV_16580: cytochrome o ubiquinol oxidase subunit IV [K02300]
  HORIV_00170: lipopolysaccharide heptosyltransferase II [K02843; EC 2.4.99.24]
  HORIV_00270: hypothetical protein [K02847; EC 2.4.99.26]
  HORIV_26510: hypothetical protein [K03587; EC 3.4.16.4]
  HORIV_51240: hypothetical protein [K03814; EC 2.4.99.28]
  HORIV_71130: ferredoxin:oxidoreductase FAD/NAD(P)-binding subunit [K03863]
  HORIV_44470: hypothetical protein [K03885; EC 1.6.5.9]
  HORIV_10660: hypothetical protein [K05366; EC 2.4.99.28, 3.4.16.4]
  HORIV_39280: hypothetical protein [K05515; EC 3.4.16.4]
  HORIV_39200: hypothetical protein [K07258; EC 3.4.16.4]
  HORIV_56060: hypothetical protein [K07259; EC 3.4.16.4, 3.4.21.-]
  HORIV_14640: hypothetical protein [K10531; EC 1.14.13.195, 1.14.13.196]
  HORIV_62740: hypothetical protein [K16937; EC 1.8.5.2]
